# Putative pleckstrin homology domain-containing family M member 1P (gene PLEKHM1P, UniProt Q69YJ1, HMDBP10970, locus 17q24.1) (part 2 of 2)

Organism: Homo sapiens

## Associated metabolites
DG(20:3(8Z,11Z,14Z)/20:3(8Z,11Z,14Z)/0:0); DG(20:3(8Z,11Z,14Z)/20:4(5Z,8Z,11Z,14Z)/0:0); DG(20:3(8Z,11Z,14Z)/20:4(8Z,11Z,14Z,17Z)/0:0); DG(20:3(8Z,11Z,14Z)/20:5(5Z,8Z,11Z,14Z,17Z)/0:0); DG(20:3(8Z,11Z,14Z)/22:0/0:0); DG(20:3(8Z,11Z,14Z)/22:1(13Z)/0:0); DG(20:3(8Z,11Z,14Z)/22:2(13Z,16Z)/0:0); DG(20:3(8Z,11Z,14Z)/22:4(7Z,10Z,13Z,16Z)/0:0); DG(20:3(8Z,11Z,14Z)/22:5(4Z,7Z,10Z,13Z,16Z)/0:0); DG(20:3(8Z,11Z,14Z)/22:5(7Z,10Z,13Z,16Z,19Z)/0:0); DG(20:3(8Z,11Z,14Z)/22:6(4Z,7Z,10Z,13Z,16Z,19Z)/0:0); DG(20:3(8Z,11Z,14Z)/24:0/0:0); DG(20:3(8Z,11Z,14Z)/24:1(15Z)/0:0); DG(20:4(5Z,8Z,11Z,14Z)/14:0/0:0); DG(20:4(5Z,8Z,11Z,14Z)/14:1(9Z)/0:0); DG(20:4(5Z,8Z,11Z,14Z)/15:0/0:0); DG(20:4(5Z,8Z,11Z,14Z)/16:0/0:0); DG(20:4(5Z,8Z,11Z,14Z)/16:1(9Z)/0:0); DG(20:4(5Z,8Z,11Z,14Z)/18:0/0:0); DG(20:4(5Z,8Z,11Z,14Z)/18:1(11Z)/0:0); DG(20:4(5Z,8Z,11Z,14Z)/18:1(9Z)/0:0); DG(20:4(5Z,8Z,11Z,14Z)/18:2(9Z,12Z)/0:0); DG(20:4(5Z,8Z,11Z,14Z)/18:3(6Z,9Z,12Z)/0:0); DG(20:4(5Z,8Z,11Z,14Z)/18:3(9Z,12Z,15Z)/0:0); DG(20:4(5Z,8Z,11Z,14Z)/18:4(6Z,9Z,12Z,15Z)/0:0); DG(20:4(5Z,8Z,11Z,14Z)/20:0/0:0); DG(20:4(5Z,8Z,11Z,14Z)/20:1(11Z)/0:0); DG(20:4(5Z,8Z,11Z,14Z)/20:2(11Z,14Z)/0:0); DG(20:4(5Z,8Z,11Z,14Z)/20:3(5Z,8Z,11Z)/0:0); DG(20:4(5Z,8Z,11Z,14Z)/20:3(8Z,11Z,14Z)/0:0); DG(20:4(5Z,8Z,11Z,14Z)/20:4(5Z,8Z,11Z,14Z)/0:0); DG(20:4(5Z,8Z,11Z,14Z)/20:4(8Z,11Z,14Z,17Z)/0:0); DG(20:4(5Z,8Z,11Z,14Z)/20:5(5Z,8Z,11Z,14Z,17Z)/0:0); DG(20:4(5Z,8Z,11Z,14Z)/22:0/0:0); DG(20:4(5Z,8Z,11Z,14Z)/22:1(13Z)/0:0); DG(20:4(5Z,8Z,11Z,14Z)/22:2(13Z,16Z)/0:0); DG(20:4(5Z,8Z,11Z,14Z)/22:4(7Z,10Z,13Z,16Z)/0:0); DG(20:4(5Z,8Z,11Z,14Z)/22:5(4Z,7Z,10Z,13Z,16Z)/0:0); DG(20:4(5Z,8Z,11Z,14Z)/22:5(7Z,10Z,13Z,16Z,19Z)/0:0); DG(20:4(5Z,8Z,11Z,14Z)/22:6(4Z,7Z,10Z,13Z,16Z,19Z)/0:0); DG(20:4(5Z,8Z,11Z,14Z)/24:0/0:0); DG(20:4(5Z,8Z,11Z,14Z)/24:1(15Z)/0:0); DG(20:4(8Z,11Z,14Z,17Z)/14:0/0:0); DG(20:4(8Z,11Z,14Z,17Z)/14:1(9Z)/0:0); DG(20:4(8Z,11Z,14Z,17Z)/15:0/0:0); DG(20:4(8Z,11Z,14Z,17Z)/16:0/0:0); DG(20:4(8Z,11Z,14Z,17Z)/16:1(9Z)/0:0); DG(20:4(8Z,11Z,14Z,17Z)/18:0/0:0); DG(20:4(8Z,11Z,14Z,17Z)/18:1(11Z)/0:0); DG(20:4(8Z,11Z,14Z,17Z)/18:1(9Z)/0:0); DG(20:4(8Z,11Z,14Z,17Z)/18:2(9Z,12Z)/0:0); DG(20:4(8Z,11Z,14Z,17Z)/18:3(6Z,9Z,12Z)/0:0); DG(20:4(8Z,11Z,14Z,17Z)/18:3(9Z,12Z,15Z)/0:0); DG(20:4(8Z,11Z,14Z,17Z)/18:4(6Z,9Z,12Z,15Z)/0:0); DG(20:4(8Z,11Z,14Z,17Z)/20:0/0:0); DG(20:4(8Z,11Z,14Z,17Z)/20:1(11Z)/0:0); DG(20:4(8Z,11Z,14Z,17Z)/20:2(11Z,14Z)/0:0); DG(20:4(8Z,11Z,14Z,17Z)/20:3(5Z,8Z,11Z)/0:0); DG(20:4(8Z,11Z,14Z,17Z)/20:3(8Z,11Z,14Z)/0:0); DG(20:4(8Z,11Z,14Z,17Z)/20:4(5Z,8Z,11Z,14Z)/0:0); DG(20:4(8Z,11Z,14Z,17Z)/20:4(8Z,11Z,14Z,17Z)/0:0); DG(20:4(8Z,11Z,14Z,17Z)/20:5(5Z,8Z,11Z,14Z,17Z)/0:0); DG(20:4(8Z,11Z,14Z,17Z)/22:0/0:0); DG(20:4(8Z,11Z,14Z,17Z)/22:1(13Z)/0:0); DG(20:4(8Z,11Z,14Z,17Z)/22:2(13Z,16Z)/0:0); DG(20:4(8Z,11Z,14Z,17Z)/22:4(7Z,10Z,13Z,16Z)/0:0); DG(20:4(8Z,11Z,14Z,17Z)/22:5(4Z,7Z,10Z,13Z,16Z)/0:0); DG(20:4(8Z,11Z,14Z,17Z)/22:5(7Z,10Z,13Z,16Z,19Z)/0:0); DG(20:4(8Z,11Z,14Z,17Z)/22:6(4Z,7Z,10Z,13Z,16Z,19Z)/0:0); DG(20:4(8Z,11Z,14Z,17Z)/24:0/0:0); DG(20:4(8Z,11Z,14Z,17Z)/24:1(15Z)/0:0); DG(20:5(5Z,8Z,11Z,14Z,17Z)/14:0/0:0); DG(20:5(5Z,8Z,11Z,14Z,17Z)/14:1(9Z)/0:0); DG(20:5(5Z,8Z,11Z,14Z,17Z)/15:0/0:0); DG(20:5(5Z,8Z,11Z,14Z,17Z)/16:0/0:0); DG(20:5(5Z,8Z,11Z,14Z,17Z)/16:1(9Z)/0:0); DG(20:5(5Z,8Z,11Z,14Z,17Z)/18:0/0:0); DG(20:5(5Z,8Z,11Z,14Z,17Z)/18:1(11Z)/0:0); DG(20:5(5Z,8Z,11Z,14Z,17Z)/18:1(9Z)/0:0); DG(20:5(5Z,8Z,11Z,14Z,17Z)/18:2(9Z,12Z)/0:0); DG(20:5(5Z,8Z,11Z,14Z,17Z)/18:3(6Z,9Z,12Z)/0:0); DG(20:5(5Z,8Z,11Z,14Z,17Z)/18:3(9Z,12Z,15Z)/0:0); DG(20:5(5Z,8Z,11Z,14Z,17Z)/18:4(6Z,9Z,12Z,15Z)/0:0); DG(20:5(5Z,8Z,11Z,14Z,17Z)/20:0/0:0); DG(20:5(5Z,8Z,11Z,14Z,17Z)/20:1(11Z)/0:0); DG(20:5(5Z,8Z,11Z,14Z,17Z)/20:2(11Z,14Z)/0:0); DG(20:5(5Z,8Z,11Z,14Z,17Z)/20:3(5Z,8Z,11Z)/0:0); DG(20:5(5Z,8Z,11Z,14Z,17Z)/20:3(8Z,11Z,14Z)/0:0); DG(20:5(5Z,8Z,11Z,14Z,17Z)/20:4(5Z,8Z,11Z,14Z)/0:0); DG(20:5(5Z,8Z,11Z,14Z,17Z)/20:4(8Z,11Z,14Z,17Z)/0:0); DG(20:5(5Z,8Z,11Z,14Z,17Z)/20:5(5Z,8Z,11Z,14Z,17Z)/0:0); DG(20:5(5Z,8Z,11Z,14Z,17Z)/22:0/0:0); DG(20:5(5Z,8Z,11Z,14Z,17Z)/22:1(13Z)/0:0); DG(20:5(5Z,8Z,11Z,14Z,17Z)/22:2(13Z,16Z)/0:0); DG(20:5(5Z,8Z,11Z,14Z,17Z)/22:4(7Z,10Z,13Z,16Z)/0:0); DG(20:5(5Z,8Z,11Z,14Z,17Z)/22:5(4Z,7Z,10Z,13Z,16Z)/0:0); DG(20:5(5Z,8Z,11Z,14Z,17Z)/22:5(7Z,10Z,13Z,16Z,19Z)/0:0); DG(20:5(5Z,8Z,11Z,14Z,17Z)/22:6(4Z,7Z,10Z,13Z,16Z,19Z)/0:0); DG(20:5(5Z,8Z,11Z,14Z,17Z)/24:0/0:0); DG(20:5(5Z,8Z,11Z,14Z,17Z)/24:1(15Z)/0:0); DG(22:0/14:0/0:0); DG(22:0/14:1(9Z)/0:0); DG(22:0/15:0/0:0); DG(22:0/16:0/0:0); DG(22:0/16:1(9Z)/0:0); DG(22:0/18:0/0:0); DG(22:0/18:1(11Z)/0:0); DG(22:0/18:1(9Z)/0:0); DG(22:0/18:2(9Z,12Z)/0:0); DG(22:0/18:3(6Z,9Z,12Z)/0:0); DG(22:0/18:3(9Z,12Z,15Z)/0:0); DG(22:0/18:4(6Z,9Z,12Z,15Z)/0:0); DG(22:0/20:0/0:0); DG(22:0/20:1(11Z)/0:0); DG(22:0/20:2(11Z,14Z)/0:0); DG(22:0/20:3(5Z,8Z,11Z)/0:0); DG(22:0/20:3(8Z,11Z,14Z)/0:0); DG(22:0/20:4(5Z,8Z,11Z,14Z)/0:0); DG(22:0/20:4(8Z,11Z,14Z,17Z)/0:0); DG(22:0/20:5(5Z,8Z,11Z,14Z,17Z)/0:0); DG(22:0/22:0/0:0); DG(22:0/22:1(13Z)/0:0); DG(22:0/22:2(13Z,16Z)/0:0); DG(22:0/22:4(7Z,10Z,13Z,16Z)/0:0); DG(22:0/22:5(4Z,7Z,10Z,13Z,16Z)/0:0); DG(22:0/22:5(7Z,10Z,13Z,16Z,19Z)/0:0); DG(22:0/22:6(4Z,7Z,10Z,13Z,16Z,19Z)/0:0); DG(22:0/24:0/0:0); DG(22:0/24:1(15Z)/0:0); DG(22:1(13Z)/14:0/0:0); DG(22:1(13Z)/14:1(9Z)/0:0); DG(22:1(13Z)/15:0/0:0); DG(22:1(13Z)/16:0/0:0); DG(22:1(13Z)/16:1(9Z)/0:0); DG(22:1(13Z)/18:0/0:0); DG(22:1(13Z)/18:1(11Z)/0:0); DG(22:1(13Z)/18:1(9Z)/0:0); DG(22:1(13Z)/18:2(9Z,12Z)/0:0); DG(22:1(13Z)/18:3(6Z,9Z,12Z)/0:0); DG(22:1(13Z)/18:3(9Z,12Z,15Z)/0:0); DG(22:1(13Z)/18:4(6Z,9Z,12Z,15Z)/0:0); DG(22:1(13Z)/20:0/0:0); DG(22:1(13Z)/20:1(11Z)/0:0); DG(22:1(13Z)/20:2(11Z,14Z)/0:0); DG(22:1(13Z)/20:3(5Z,8Z,11Z)/0:0); DG(22:1(13Z)/20:3(8Z,11Z,14Z)/0:0); DG(22:1(13Z)/20:4(5Z,8Z,11Z,14Z)/0:0); DG(22:1(13Z)/20:4(8Z,11Z,14Z,17Z)/0:0); DG(22:1(13Z)/20:5(5Z,8Z,11Z,14Z,17Z)/0:0); DG(22:1(13Z)/22:0/0:0); DG(22:1(13Z)/22:1(13Z)/0:0); DG(22:1(13Z)/22:2(13Z,16Z)/0:0); DG(22:1(13Z)/22:4(7Z,10Z,13Z,16Z)/0:0); DG(22:1(13Z)/22:5(4Z,7Z,10Z,13Z,16Z)/0:0); DG(22:1(13Z)/22:5(7Z,10Z,13Z,16Z,19Z)/0:0); DG(22:1(13Z)/22:6(4Z,7Z,10Z,13Z,16Z,19Z)/0:0); DG(22:1(13Z)/24:0/0:0); DG(22:1(13Z)/24:1(15Z)/0:0); DG(22:2(13Z,16Z)/14:0/0:0); DG(22:2(13Z,16Z)/14:1(9Z)/0:0); DG(22:2(13Z,16Z)/15:0/0:0); DG(22:2(13Z,16Z)/16:0/0:0); DG(22:2(13Z,16Z)/16:1(9Z)/0:0); DG(22:2(13Z,16Z)/18:0/0:0); DG(22:2(13Z,16Z)/18:1(11Z)/0:0); DG(22:2(13Z,16Z)/18:1(9Z)/0:0); DG(22:2(13Z,16Z)/18:2(9Z,12Z)/0:0); DG(22:2(13Z,16Z)/18:3(6Z,9Z,12Z)/0:0); DG(22:2(13Z,16Z)/18:3(9Z,12Z,15Z)/0:0); DG(22:2(13Z,16Z)/18:4(6Z,9Z,12Z,15Z)/0:0); DG(22:2(13Z,16Z)/20:0/0:0); DG(22:2(13Z,16Z)/20:1(11Z)/0:0); DG(22:2(13Z,16Z)/20:2(11Z,14Z)/0:0); DG(22:2(13Z,16Z)/20:3(5Z,8Z,11Z)/0:0); DG(22:2(13Z,16Z)/20:3(8Z,11Z,14Z)/0:0); DG(22:2(13Z,16Z)/20:4(5Z,8Z,11Z,14Z)/0:0); DG(22:2(13Z,16Z)/20:4(8Z,11Z,14Z,17Z)/0:0); DG(22:2(13Z,16Z)/20:5(5Z,8Z,11Z,14Z,17Z)/0:0); DG(22:2(13Z,16Z)/22:0/0:0); DG(22:2(13Z,16Z)/22:1(13Z)/0:0); DG(22:2(13Z,16Z)/22:2(13Z,16Z)/0:0); DG(22:2(13Z,16Z)/22:4(7Z,10Z,13Z,16Z)/0:0); DG(22:2(13Z,16Z)/22:5(4Z,7Z,10Z,13Z,16Z)/0:0); DG(22:2(13Z,16Z)/22:5(7Z,10Z,13Z,16Z,19Z)/0:0); DG(22:2(13Z,16Z)/22:6(4Z,7Z,10Z,13Z,16Z,19Z)/0:0); DG(22:2(13Z,16Z)/24:0/0:0); DG(22:2(13Z,16Z)/24:1(15Z)/0:0); DG(22:4(7Z,10Z,13Z,16Z)/14:0/0:0); DG(22:4(7Z,10Z,13Z,16Z)/14:1(9Z)/0:0); DG(22:4(7Z,10Z,13Z,16Z)/15:0/0:0); DG(22:4(7Z,10Z,13Z,16Z)/16:0/0:0); DG(22:4(7Z,10Z,13Z,16Z)/16:1(9Z)/0:0); DG(22:4(7Z,10Z,13Z,16Z)/18:0/0:0); DG(22:4(7Z,10Z,13Z,16Z)/18:1(11Z)/0:0); DG(22:4(7Z,10Z,13Z,16Z)/18:1(9Z)/0:0); DG(22:4(7Z,10Z,13Z,16Z)/18:2(9Z,12Z)/0:0); DG(22:4(7Z,10Z,13Z,16Z)/18:3(6Z,9Z,12Z)/0:0); DG(22:4(7Z,10Z,13Z,16Z)/18:3(9Z,12Z,15Z)/0:0); DG(22:4(7Z,10Z,13Z,16Z)/18:4(6Z,9Z,12Z,15Z)/0:0); DG(22:4(7Z,10Z,13Z,16Z)/20:0/0:0); DG(22:4(7Z,10Z,13Z,16Z)/20:1(11Z)/0:0); DG(22:4(7Z,10Z,13Z,16Z)/20:2(11Z,14Z)/0:0); DG(22:4(7Z,10Z,13Z,16Z)/20:3(5Z,8Z,11Z)/0:0); DG(22:4(7Z,10Z,13Z,16Z)/20:3(8Z,11Z,14Z)/0:0); DG(22:4(7Z,10Z,13Z,16Z)/20:4(5Z,8Z,11Z,14Z)/0:0); DG(22:4(7Z,10Z,13Z,16Z)/20:4(8Z,11Z,14Z,17Z)/0:0); DG(22:4(7Z,10Z,13Z,16Z)/20:5(5Z,8Z,11Z,14Z,17Z)/0:0); DG(22:4(7Z,10Z,13Z,16Z)/22:0/0:0); DG(22:4(7Z,10Z,13Z,16Z)/22:1(13Z)/0:0); DG(22:4(7Z,10Z,13Z,16Z)/22:2(13Z,16Z)/0:0); DG(22:4(7Z,10Z,13Z,16Z)/22:4(7Z,10Z,13Z,16Z)/0:0); DG(22:4(7Z,10Z,13Z,16Z)/22:5(4Z,7Z,10Z,13Z,16Z)/0:0); DG(22:4(7Z,10Z,13Z,16Z)/22:5(7Z,10Z,13Z,16Z,19Z)/0:0); DG(22:4(7Z,10Z,13Z,16Z)/22:6(4Z,7Z,10Z,13Z,16Z,19Z)/0:0); DG(22:4(7Z,10Z,13Z,16Z)/24:0/0:0); DG(22:4(7Z,10Z,13Z,16Z)/24:1(15Z)/0:0); DG(22:5(4Z,7Z,10Z,13Z,16Z)/14:0/0:0); DG(22:5(4Z,7Z,10Z,13Z,16Z)/14:1(9Z)/0:0); DG(22:5(4Z,7Z,10Z,13Z,16Z)/15:0/0:0); DG(22:5(4Z,7Z,10Z,13Z,16Z)/16:0/0:0); DG(22:5(4Z,7Z,10Z,13Z,16Z)/16:1(9Z)/0:0); DG(22:5(4Z,7Z,10Z,13Z,16Z)/18:0/0:0); DG(22:5(4Z,7Z,10Z,13Z,16Z)/18:1(11Z)/0:0); DG(22:5(4Z,7Z,10Z,13Z,16Z)/18:1(9Z)/0:0); DG(22:5(4Z,7Z,10Z,13Z,16Z)/18:2(9Z,12Z)/0:0); DG(22:5(4Z,7Z,10Z,13Z,16Z)/18:3(6Z,9Z,12Z)/0:0); DG(22:5(4Z,7Z,10Z,13Z,16Z)/18:3(9Z,12Z,15Z)/0:0); DG(22:5(4Z,7Z,10Z,13Z,16Z)/18:4(6Z,9Z,12Z,15Z)/0:0); DG(22:5(4Z,7Z,10Z,13Z,16Z)/20:0/0:0); DG(22:5(4Z,7Z,10Z,13Z,16Z)/20:1(11Z)/0:0); DG(22:5(4Z,7Z,10Z,13Z,16Z)/20:2(11Z,14Z)/0:0); DG(22:5(4Z,7Z,10Z,13Z,16Z)/20:3(5Z,8Z,11Z)/0:0); DG(22:5(4Z,7Z,10Z,13Z,16Z)/20:3(8Z,11Z,14Z)/0:0); DG(22:5(4Z,7Z,10Z,13Z,16Z)/20:4(5Z,8Z,11Z,14Z)/0:0); DG(22:5(4Z,7Z,10Z,13Z,16Z)/20:4(8Z,11Z,14Z,17Z)/0:0); DG(22:5(4Z,7Z,10Z,13Z,16Z)/20:5(5Z,8Z,11Z,14Z,17Z)/0:0); DG(22:5(4Z,7Z,10Z,13Z,16Z)/22:0/0:0); DG(22:5(4Z,7Z,10Z,13Z,16Z)/22:1(13Z)/0:0); DG(22:5(4Z,7Z,10Z,13Z,16Z)/22:2(13Z,16Z)/0:0); DG(22:5(4Z,7Z,10Z,13Z,16Z)/22:4(7Z,10Z,13Z,16Z)/0:0); DG(22:5(4Z,7Z,10Z,13Z,16Z)/22:5(4Z,7Z,10Z,13Z,16Z)/0:0); DG(22:5(4Z,7Z,10Z,13Z,16Z)/22:5(7Z,10Z,13Z,16Z,19Z)/0:0); DG(22:5(4Z,7Z,10Z,13Z,16Z)/22:6(4Z,7Z,10Z,13Z,16Z,19Z)/0:0); DG(22:5(4Z,7Z,10Z,13Z,16Z)/24:0/0:0); DG(22:5(4Z,7Z,10Z,13Z,16Z)/24:1(15Z)/0:0); DG(22:5(7Z,10Z,13Z,16Z,19Z)/14:0/0:0); DG(22:5(7Z,10Z,13Z,16Z,19Z)/14:1(9Z)/0:0); DG(22:5(7Z,10Z,13Z,16Z,19Z)/15:0/0:0); DG(22:5(7Z,10Z,13Z,16Z,19Z)/16:0/0:0); DG(22:5(7Z,10Z,13Z,16Z,19Z)/16:1(9Z)/0:0); DG(22:5(7Z,10Z,13Z,16Z,19Z)/18:0/0:0); DG(22:5(7Z,10Z,13Z,16Z,19Z)/18:1(11Z)/0:0); DG(22:5(7Z,10Z,13Z,16Z,19Z)/18:1(9Z)/0:0); DG(22:5(7Z,10Z,13Z,16Z,19Z)/18:2(9Z,12Z)/0:0); DG(22:5(7Z,10Z,13Z,16Z,19Z)/18:3(6Z,9Z,12Z)/0:0); DG(22:5(7Z,10Z,13Z,16Z,19Z)/18:3(9Z,12Z,15Z)/0:0); DG(22:5(7Z,10Z,13Z,16Z,19Z)/18:4(6Z,9Z,12Z,15Z)/0:0); DG(22:5(7Z,10Z,13Z,16Z,19Z)/20:0/0:0); DG(22:5(7Z,10Z,13Z,16Z,19Z)/20:1(11Z)/0:0); DG(22:5(7Z,10Z,13Z,16Z,19Z)/20:2(11Z,14Z)/0:0); DG(22:5(7Z,10Z,13Z,16Z,19Z)/20:3(5Z,8Z,11Z)/0:0); DG(22:5(7Z,10Z,13Z,16Z,19Z)/20:3(8Z,11Z,14Z)/0:0); DG(22:5(7Z,10Z,13Z,16Z,19Z)/20:4(5Z,8Z,11Z,14Z)/0:0); DG(22:5(7Z,10Z,13Z,16Z,19Z)/20:4(8Z,11Z,14Z,17Z)/0:0); DG(22:5(7Z,10Z,13Z,16Z,19Z)/20:5(5Z,8Z,11Z,14Z,17Z)/0:0); DG(22:5(7Z,10Z,13Z,16Z,19Z)/22:0/0:0); DG(22:5(7Z,10Z,13Z,16Z,19Z)/22:1(13Z)/0:0); DG(22:5(7Z,10Z,13Z,16Z,19Z)/22:2(13Z,16Z)/0:0); DG(22:5(7Z,10Z,13Z,16Z,19Z)/22:4(7Z,10Z,13Z,16Z)/0:0); DG(22:5(7Z,10Z,13Z,16Z,19Z)/22:5(4Z,7Z,10Z,13Z,16Z)/0:0); DG(22:5(7Z,10Z,13Z,16Z,19Z)/22:5(7Z,10Z,13Z,16Z,19Z)/0:0); DG(22:5(7Z,10Z,13Z,16Z,19Z)/22:6(4Z,7Z,10Z,13Z,16Z,19Z)/0:0); DG(22:5(7Z,10Z,13Z,16Z,19Z)/24:0/0:0); DG(22:5(7Z,10Z,13Z,16Z,19Z)/24:1(15Z)/0:0); DG(22:6(4Z,7Z,10Z,13Z,16Z,19Z)/14:0/0:0); DG(22:6(4Z,7Z,10Z,13Z,16Z,19Z)/14:1(9Z)/0:0); DG(22:6(4Z,7Z,10Z,13Z,16Z,19Z)/15:0/0:0); DG(22:6(4Z,7Z,10Z,13Z,16Z,19Z)/16:0/0:0); DG(22:6(4Z,7Z,10Z,13Z,16Z,19Z)/16:1(9Z)/0:0); DG(22:6(4Z,7Z,10Z,13Z,16Z,19Z)/18:0/0:0); DG(22:6(4Z,7Z,10Z,13Z,16Z,19Z)/18:1(11Z)/0:0); DG(22:6(4Z,7Z,10Z,13Z,16Z,19Z)/18:1(9Z)/0:0); DG(22:6(4Z,7Z,10Z,13Z,16Z,19Z)/18:2(9Z,12Z)/0:0); DG(22:6(4Z,7Z,10Z,13Z,16Z,19Z)/18:3(6Z,9Z,12Z)/0:0); DG(22:6(4Z,7Z,10Z,13Z,16Z,19Z)/18:3(9Z,12Z,15Z)/0:0); DG(22:6(4Z,7Z,10Z,13Z,16Z,19Z)/18:4(6Z,9Z,12Z,15Z)/0:0); DG(22:6(4Z,7Z,10Z,13Z,16Z,19Z)/20:0/0:0); DG(22:6(4Z,7Z,10Z,13Z,16Z,19Z)/20:1(11Z)/0:0); DG(22:6(4Z,7Z,10Z,13Z,16Z,19Z)/20:2(11Z,14Z)/0:0); DG(22:6(4Z,7Z,10Z,13Z,16Z,19Z)/20:3(5Z,8Z,11Z)/0:0); DG(22:6(4Z,7Z,10Z,13Z,16Z,19Z)/20:3(8Z,11Z,14Z)/0:0); DG(22:6(4Z,7Z,10Z,13Z,16Z,19Z)/20:4(5Z,8Z,11Z,14Z)/0:0); DG(22:6(4Z,7Z,10Z,13Z,16Z,19Z)/20:4(8Z,11Z,14Z,17Z)/0:0); DG(22:6(4Z,7Z,10Z,13Z,16Z,19Z)/20:5(5Z,8Z,11Z,14Z,17Z)/0:0); DG(22:6(4Z,7Z,10Z,13Z,16Z,19Z)/22:0/0:0); DG(22:6(4Z,7Z,10Z,13Z,16Z,19Z)/22:1(13Z)/0:0); DG(22:6(4Z,7Z,10Z,13Z,16Z,19Z)/22:2(13Z,16Z)/0:0); DG(22:6(4Z,7Z,10Z,13Z,16Z,19Z)/22:4(7Z,10Z,13Z,16Z)/0:0); DG(22:6(4Z,7Z,10Z,13Z,16Z,19Z)/22:5(4Z,7Z,10Z,13Z,16Z)/0:0); DG(22:6(4Z,7Z,10Z,13Z,16Z,19Z)/22:5(7Z,10Z,13Z,16Z,19Z)/0:0); DG(22:6(4Z,7Z,10Z,13Z,16Z,19Z)/22:6(4Z,7Z,10Z,13Z,16Z,19Z)/0:0); DG(22:6(4Z,7Z,10Z,13Z,16Z,19Z)/24:0/0:0); DG(22:6(4Z,7Z,10Z,13Z,16Z,19Z)/24:1(15Z)/0:0); DG(24:0/14:0/0:0); DG(24:0/14:1(9Z)/0:0); DG(24:0/15:0/0:0); DG(24:0/16:0/0:0); DG(24:0/16:1(9Z)/0:0); DG(24:0/18:0/0:0); DG(24:0/18:1(11Z)/0:0); DG(24:0/18:1(9Z)/0:0); DG(24:0/18:2(9Z,12Z)/0:0); DG(24:0/18:3(6Z,9Z,12Z)/0:0); DG(24:0/18:3(9Z,12Z,15Z)/0:0); DG(24:0/18:4(6Z,9Z,12Z,15Z)/0:0); DG(24:0/20:0/0:0); DG(24:0/20:1(11Z)/0:0); DG(24:0/20:2(11Z,14Z)/0:0); DG(24:0/20:3(5Z,8Z,11Z)/0:0); DG(24:0/20:3(8Z,11Z,14Z)/0:0); DG(24:0/20:4(5Z,8Z,11Z,14Z)/0:0); DG(24:0/20:4(8Z,11Z,14Z,17Z)/0:0); DG(24:0/20:5(5Z,8Z,11Z,14Z,17Z)/0:0); DG(24:0/22:0/0:0); DG(24:0/22:1(13Z)/0:0); DG(24:0/22:2(13Z,16Z)/0:0); DG(24:0/22:4(7Z,10Z,13Z,16Z)/0:0); DG(24:0/22:5(4Z,7Z,10Z,13Z,16Z)/0:0); DG(24:0/22:5(7Z,10Z,13Z,16Z,19Z)/0:0); DG(24:0/22:6(4Z,7Z,10Z,13Z,16Z,19Z)/0:0); DG(24:0/24:0/0:0); DG(24:0/24:1(15Z)/0:0); DG(24:1(15Z)/14:0/0:0); DG(24:1(15Z)/14:1(9Z)/0:0); DG(24:1(15Z)/15:0/0:0); DG(24:1(15Z)/16:0/0:0); DG(24:1(15Z)/16:1(9Z)/0:0); DG(24:1(15Z)/18:0/0:0); DG(24:1(15Z)/18:1(11Z)/0:0); DG(24:1(15Z)/18:1(9Z)/0:0); DG(24:1(15Z)/18:2(9Z,12Z)/0:0); DG(24:1(15Z)/18:3(6Z,9Z,12Z)/0:0); DG(24:1(15Z)/18:3(9Z,12Z,15Z)/0:0); DG(24:1(15Z)/18:4(6Z,9Z,12Z,15Z)/0:0); DG(24:1(15Z)/20:0/0:0); DG(24:1(15Z)/20:1(11Z)/0:0); DG(24:1(15Z)/20:2(11Z,14Z)/0:0); DG(24:1(15Z)/20:3(5Z,8Z,11Z)/0:0); DG(24:1(15Z)/20:3(8Z,11Z,14Z)/0:0); DG(24:1(15Z)/20:4(5Z,8Z,11Z,14Z)/0:0); DG(24:1(15Z)/20:4(8Z,11Z,14Z,17Z)/0:0); DG(24:1(15Z)/20:5(5Z,8Z,11Z,14Z,17Z)/0:0); DG(24:1(15Z)/22:0/0:0); DG(24:1(15Z)/22:1(13Z)/0:0); DG(24:1(15Z)/22:2(13Z,16Z)/0:0); DG(24:1(15Z)/22:4(7Z,10Z,13Z,16Z)/0:0); DG(24:1(15Z)/22:5(4Z,7Z,10Z,13Z,16Z)/0:0); DG(24:1(15Z)/22:5(7Z,10Z,13Z,16Z,19Z)/0:0); DG(24:1(15Z)/22:6(4Z,7Z,10Z,13Z,16Z,19Z)/0:0); DG(24:1(15Z)/24:0/0:0); DG(24:1(15Z)/24:1(15Z)/0:0); DG(O-16:0/18:0/0:0); DG(O-18:0/2:0/0:0)

## Gene Ontology
Process: signaling pathway; signaling; intracellular signaling pathway

## References
PMID 17974005, PMID 18220336